Organism: Homo sapiens
Category: Metabolic

## Reactions and transport
1. NADH + Dihydroxyacetone phosphate + Hydrogen Ion => NAD + Glycerol 3-phosphate; catalyst: Glycerol-3-phosphate dehydrogenase [NAD(+)], cytoplasmic (GPD1)
2. Linoleoyl-CoA + Glycerol 3-phosphate => Coenzyme A + LPA(18:2(9Z,12Z)/0:0); catalyst: Glycerol-3-phosphate acyltransferase 1, mitochondrial (GPAM)
3. Eicosanoyl-CoA + LPA(18:2(9Z,12Z)/0:0) => Coenzyme A + PA(18:2(9Z,12Z)/20:0); catalyst: 1-acyl-sn-glycerol-3-phosphate acyltransferase alpha (AGPAT1)
4. PA(18:2(9Z,12Z)/20:0) + Water => DG(18:2(9Z,12Z)/20:0/0:0) + Phosphate; catalyst: Phosphatidate phosphatase LPIN1 (LPIN1)
5. Linoleoyl-CoA + DG(18:2(9Z,12Z)/20:0/0:0) => Coenzyme A + TG(18:2(9Z,12Z)/20:0/18:2(9Z,12Z)); catalyst: Diacylglycerol O-acyltransferase 1 (DGAT1)

## Linked pathways
Glycolysis via Dihydroxyacetone phosphate

## Proteins
Glycerol-3-phosphate acyltransferase 1, mitochondrial (GPAM, Q9HCL2); Glycerol-3-phosphate dehydrogenase [NAD(+)], cytoplasmic (GPD1, P21695); 1-acyl-sn-glycerol-3-phosphate acyltransferase alpha (AGPAT1, Q99943); Diacylglycerol O-acyltransferase 1 (DGAT1, O75907); Phosphatidate phosphatase LPIN1 (LPIN1, Q14693)

## Metabolites
Coenzyme A; DG(18:2(9Z,12Z)/20:0/0:0); Dihydroxyacetone phosphate; Eicosanoyl-CoA; Glycerol 3-phosphate; Hydrogen Ion; LPA(18:2(9Z,12Z)/0:0); Linoleoyl-CoA; NAD; NADH; PA(18:2(9Z,12Z)/20:0); Phosphate; TG(18:2(9Z,12Z)/20:0/18:2(9Z,12Z)); Water

## Description
A triglyceride (TG, triacylglycerol, TAG, or triacylglyceride) is an ester derived from glycerol and three fatty acids. Triglycerides are the main constituents of body fat in humans and other animals, as well as vegetable fat. They are also present in the blood to enable the bidirectional transference of adipose fat and blood glucose from the liver, and are a major component of human skin oils. (Wikipedia) De novo biosynthesis of triglycerides is also known as the phosphatidic acid pathway, and it is mainly associated with the liver and adipose tissue. All membrane-localized enzymes are coloured dark green in the image. First, dihydroxyacetone phosphate (or glycerone phosphate) from glycolysis is used by the cytosolic enzyme glycerol-3-phosphate dehydrogenase [NAD(+)] to synthesize sn-glycerol 3-phosphate. Second, the mitochondrial outer membrane enzyme glycerol-3-phosphate acyltransferase esterifies an acyl-group to the sn-1 position of sn-glycerol 3-phosphate to form 1-acyl-sn-glycerol 3-phosphate (lysophosphatidic acid or LPA). The next three steps are localized to the endoplasmic reticulum membrane. The enzyme 1-acyl-sn-glycerol-3-phosphate acyltransferase converts LPA into phosphatidic acid (1,2-diacyl-sn-glycerol 3-phosphate) by esterifying an acyl-group to the sn-2 position of the glycerol backbone. Next, magnesium-dependent phosphatidate phosphatase catalyzes the conversion of phosphatidic acid into diacylglycerol. Last, the enzyme diacylglycerol O-acyltransferase synthesizes triacylglycerol from diacylglycerol and a fatty acyl-CoA.

## References
PMID 18238778, PMID 21873652, PMID 16214399, PMID 8944226, PMID 24549054, PMID 7772607, PMID 14702039, PMID 17974005

Pathway: De Novo Triacylglycerol Biosynthesis TG(18:2(9Z,12Z)/20:0/18:2(9Z,12Z)) (SMP0024167, PW025042)